# Metabolic pathways - Pandoraea pnomenusa DSM 16536 (part 4 of 9)
KEGG pathway ppnm01100
Organism: Pandoraea pnomenusa DSM 16536 (Prokaryotes > Bacteria > Betaproteobacteria > Pandoraea)
The steps and any description are KEGG's general ones. This genome's genes are matched to them by orthology.

Assimilatory nitrate reduction, nitrate => ammonia (module M00531, complete in this genome):
1. Nitrate <=> Nitrite. Nitrite + Acceptor + H2O <=> Nitrate + Reduced acceptor (R00798, EC 1.7.99.-). Catalysed by nitrate reductase / nitrite oxidoreductase, alpha subunit: narZ (LV28_02520); nitrate reductase / nitrite oxidoreductase, beta subunit: narH (LV28_02515); assimilatory nitrate reductase catalytic subunit: LV28_08120; nitrate reductase gamma subunit: LV28_02505.
2. Nitrite <=> Ammonia. Ammonia + 3 NAD+ + 2 H2O <=> Nitrite + 3 NADH + 3 H+ (R00787, EC 1.7.1.4). Catalysed by nitrite reductase [NAD(P)H] small subunit: LV28_08125; nitrite reductase [NAD(P)H] large subunit: LV28_08130. Alternatively: Ammonia + 3 NADP+ + 2 H2O <=> Nitrite + 3 NADPH + 3 H+ (R00789, EC 1.7.1.4). Catalysed by nitrite reductase [NAD(P)H] small subunit: LV28_08125; nitrite reductase [NAD(P)H] large subunit: LV28_08130.

Phosphatidylethanolamine (PE) biosynthesis, PA => PS => PE (module M00093, complete in this genome):
1. Phosphatidate <=> CDP-diacylglycerol. CTP + Phosphatidate <=> Diphosphate + CDP-diacylglycerol (R01799, EC 2.7.7.41). Catalysed by phosphatidate cytidylyltransferase: LV28_01000.
2. CDP-diacylglycerol <=> Phosphatidylserine. CDP-diacylglycerol + L-Serine <=> CMP + Phosphatidylserine (R01800, EC 2.7.8.8). Catalysed by CDP-diacylglycerol---serine O-phosphatidyltransferase: LV28_04605.
3. Phosphatidylserine <=> Phosphatidylethanolamine. Phosphatidylserine <=> Phosphatidylethanolamine + CO2 (R02055, EC 4.1.1.65). Catalysed by phosphatidylserine decarboxylase: LV28_02590, LV28_04610, LV28_21855.

Arginine biosynthesis, ornithine => arginine (module M00844, complete in this genome):
1. Carbamoyl phosphate + L-Ornithine <=> L-Citrulline. Carbamoyl phosphate + L-Ornithine <=> Orthophosphate + L-Citrulline (R01398, EC 2.1.3.3). Catalysed by ornithine carbamoyltransferase: LV28_09080.
2. L-Citrulline + L-Aspartate <=> N-(L-Arginino)succinate. ATP + L-Citrulline + L-Aspartate <=> AMP + Diphosphate + N-(L-Arginino)succinate (R01954, EC 6.3.4.5). Catalysed by argininosuccinate synthase: LV28_16050.
3. N-(L-Arginino)succinate <=> L-Arginine + Fumarate. N-(L-Arginino)succinate <=> Fumarate + L-Arginine (R01086, EC 4.3.2.1). Catalysed by argininosuccinate lyase: LV28_18070, LV28_21135.

Glutathione biosynthesis, glutamate => glutathione (module M00118, complete in this genome):
1. L-Glutamate <=> gamma-L-Glutamyl-L-cysteine. ATP + L-Glutamate + L-Cysteine <=> ADP + Orthophosphate + gamma-L-Glutamyl-L-cysteine (R00894, EC 6.3.2.2). Catalysed by glutamate---cysteine ligase: LV28_04135, LV28_16735; glutamate---cysteine ligase / carboxylate-amine ligase: LV28_14375.
2. gamma-L-Glutamyl-L-cysteine <=> Glutathione. ATP + gamma-L-Glutamyl-L-cysteine + Glycine <=> ADP + Orthophosphate + Glutathione (R00497, EC 6.3.2.3). Catalysed by glutathione synthase: LV28_16745.

Salicylate degradation, salicylate => gentisate (module M00638, complete in this genome):
1. Salicylate <=> 2,5-Dihydroxybenzoate. Salicylate + NADH + Oxygen + H+ <=> 2,5-Dihydroxybenzoate + NAD+ + H2O (R07709, EC 1.14.13.172). Catalysed by naphthalene 1,2-dioxygenase ferredoxin component: LV28_08940; naphthalene 1,2-dioxygenase ferredoxin reductase component: LV28_08955; salicylate 5-hydroxylase large subunit: LV28_08950; salicylate 5-hydroxylase small subunit: LV28_08945. Alternatively: Salicylate + NADPH + Oxygen + H+ <=> 2,5-Dihydroxybenzoate + NADP+ + H2O (R07710, EC 1.14.13.172). Catalysed by naphthalene 1,2-dioxygenase ferredoxin component: LV28_08940; naphthalene 1,2-dioxygenase ferredoxin reductase component: LV28_08955; salicylate 5-hydroxylase large subunit: LV28_08950; salicylate 5-hydroxylase small subunit: LV28_08945.

Proline degradation, proline => glutamate (module M00970, complete in this genome):
1. L-Proline <=> (S)-1-Pyrroline-5-carboxylate. L-Proline + Quinone <=> (S)-1-Pyrroline-5-carboxylate + Hydroquinone (R01253, EC 1.5.5.2). Catalysed by RHH-type transcriptional regulator, proline utilization regulon repressor / proline dehydrogenase / delta 1-pyrroline-5-carboxylate dehydrogenase: putA (LV28_13705).
2. (S)-1-Pyrroline-5-carboxylate <=> L-Glutamate 5-semialdehyde. L-Glutamate 5-semialdehyde <=> (S)-1-Pyrroline-5-carboxylate + H2O (R03314). Non-enzymatic.
3. L-Glutamate 5-semialdehyde <=> L-Glutamate. L-Glutamate 5-semialdehyde + NADP+ + H2O <=> L-Glutamate + NADPH + H+ (R13148, EC 1.2.1.88). Catalysed by RHH-type transcriptional regulator, proline utilization regulon repressor / proline dehydrogenase / delta 1-pyrroline-5-carboxylate dehydrogenase: putA.

Pentose phosphate pathway (Pentose phosphate cycle) (module M00004, partly present):
1. beta-D-Glucose 6-phosphate <=> D-Glucono-1,5-lactone 6-phosphate. Reaction R02736 (LV28_20400), as in step 1 of module M00008. Alternatively: beta-D-Glucose 6-phosphate + NAD+ <=> D-Glucono-1,5-lactone 6-phosphate + NADH + H+ (R10907, EC 1.1.1.363). Catalysed by glucose-6-phosphate 1-dehydrogenase: LV28_20400.
2. D-Glucono-1,5-lactone 6-phosphate <=> 6-Phospho-D-gluconate. Reaction R02035 (LV28_20405), as in step 2 of module M00008.
3. 6-Phospho-D-gluconate <=> D-Ribulose 5-phosphate. Reaction R01528 or R10221. No gene is listed for this step.
4. D-Ribulose 5-phosphate <=> D-Xylulose 5-phosphate. Reaction R01529 (LV28_11610), as in step 4 of module M00007.
5. From the product of step 3: D-Ribulose 5-phosphate <=> D-Ribose 5-phosphate. Reaction R01056 (LV28_00450), as in step 5 of module M00007.
6. D-Ribose 5-phosphate + D-Xylulose 5-phosphate <=> Sedoheptulose 7-phosphate + D-Glyceraldehyde 3-phosphate. Reaction R01641 (LV28_11065), as in step 3 of module M00007.
7. Sedoheptulose 7-phosphate + D-Glyceraldehyde 3-phosphate <=> D-Erythrose 4-phosphate + D-Fructose 6-phosphate. Reaction R08575 (LV28_00445), as in step 2 of module M00007.
8. D-Erythrose 4-phosphate + D-Xylulose 5-phosphate <=> D-Fructose 6-phosphate + D-Glyceraldehyde 3-phosphate. Reaction R01067 (LV28_11065), as in step 1 of module M00007.
9. D-Fructose 6-phosphate <=> alpha-D-Glucose 6-phosphate. alpha-D-Glucose 6-phosphate <=> D-Fructose 6-phosphate (R13199, EC 5.3.1.9). Catalysed by glucose-6-phosphate isomerase: LV28_03465.
10. alpha-D-Glucose 6-phosphate <=> beta-D-Glucose 6-phosphate (R02739, EC 5.3.1.9). Catalysed by glucose-6-phosphate isomerase: LV28_03465.

Heme biosynthesis, plants and bacteria, glutamate => heme (module M00121, partly present):
1. L-Glutamate <=> L-Glutamyl-tRNA(Glu). tRNA(Glu) + L-Glutamate + ATP <=> L-Glutamyl-tRNA(Glu) + Diphosphate + AMP (R05578, EC 6.1.1.17). Catalysed by glutamyl-tRNA synthetase: LV28_24030.
2. L-Glutamyl-tRNA(Glu) <=> (S)-4-Amino-5-oxopentanoate. L-Glutamyl-tRNA(Glu) + NADPH + H+ <=> (S)-4-Amino-5-oxopentanoate + tRNA(Glu) + NADP+ (R04109, EC 1.2.1.70). Catalysed by glutamyl-tRNA reductase: LV28_11770.
3. (S)-4-Amino-5-oxopentanoate <=> 5-Aminolevulinate. 5-Aminolevulinate <=> (S)-4-Amino-5-oxopentanoate (R02272, EC 5.4.3.8). Catalysed by glutamate-1-semialdehyde 2,1-aminomutase: LV28_20355.
4. 5-Aminolevulinate <=> Porphobilinogen. 2 5-Aminolevulinate <=> Porphobilinogen + 2 H2O (R00036, EC 4.2.1.24). Catalysed by porphobilinogen synthase: LV28_12780.
5. Porphobilinogen <=> Hydroxymethylbilane. 4 Porphobilinogen + H2O <=> Hydroxymethylbilane + 4 Ammonia (R00084, EC 2.5.1.61). Catalysed by hydroxymethylbilane synthase: LV28_21150.
6. Hydroxymethylbilane <=> Uroporphyrinogen III. Hydroxymethylbilane <=> Uroporphyrinogen III + H2O (R03165, EC 4.2.1.75). Catalysed by uroporphyrinogen-III synthase: LV28_25400.
7. Uroporphyrinogen III <=> Coproporphyrinogen III. Uroporphyrinogen III <=> Coproporphyrinogen III + 4 CO2 (R03197, EC 4.1.1.37). Catalysed by uroporphyrinogen decarboxylase: LV28_13685.
8. Coproporphyrinogen III <=> Protoporphyrinogen IX. Coproporphyrinogen III + Oxygen <=> Protoporphyrinogen IX + 2 CO2 + 2 H2O (R03220, EC 1.3.3.3). Catalysed by coproporphyrinogen III oxidase: LV28_08425. Alternatively: Coproporphyrinogen III + 2 S-Adenosyl-L-methionine <=> Protoporphyrinogen IX + 2 CO2 + 2 L-Methionine + 2 5'-Deoxyadenosine (R06895, EC 1.3.98.3). Catalysed by oxygen-independent coproporphyrinogen III oxidase: LV28_15035.
9. Protoporphyrinogen IX <=> Protoporphyrin. Protoporphyrinogen IX + 3 Acceptor <=> Protoporphyrin + 3 Reduced acceptor (R12605, EC 1.3.99.-). Catalysed by protoporphyrinogen IX oxidase: LV28_12980, LV28_18500.
10. Protoporphyrin <=> Heme. Reaction R00310. No gene is listed for this step.

KDO2-lipid A biosynthesis, Raetz pathway, LpxL-LpxM type (module M00060, partly present):
1. UDP-N-acetyl-alpha-D-glucosamine <=> UDP-3-O-(3-hydroxytetradecanoyl)-N-acetylglucosamine. (3R)-3-Hydroxytetradecanoyl-[acyl-carrier protein] + UDP-N-acetyl-alpha-D-glucosamine <=> Acyl-carrier protein + UDP-3-O-(3-hydroxytetradecanoyl)-N-acetylglucosamine (R04567, EC 2.3.1.129). Catalysed by UDP-N-acetylglucosamine acyltransferase: LV28_01035.
2. UDP-3-O-(3-hydroxytetradecanoyl)-N-acetylglucosamine <=> UDP-3-O-(3-hydroxytetradecanoyl)-D-glucosamine. UDP-3-O-(3-hydroxytetradecanoyl)-N-acetylglucosamine + H2O <=> UDP-3-O-(3-hydroxytetradecanoyl)-D-glucosamine + Acetate (R04587, EC 3.5.1.108). Catalysed by UDP-3-O-[3-hydroxymyristoyl] N-acetylglucosamine deacetylase: LV28_11420.
3. UDP-3-O-(3-hydroxytetradecanoyl)-D-glucosamine <=> UDP-2,3-bis(3-hydroxytetradecanoyl)glucosamine. UDP-3-O-(3-hydroxytetradecanoyl)-D-glucosamine + (3R)-3-Hydroxytetradecanoyl-[acyl-carrier protein] <=> UDP-2,3-bis(3-hydroxytetradecanoyl)glucosamine + Acyl-carrier protein (R04550, EC 2.3.1.191). Catalysed by UDP-3-O-[3-hydroxymyristoyl] glucosamine N-acyltransferase: LV28_01025.
4. UDP-2,3-bis(3-hydroxytetradecanoyl)glucosamine <=> Lipid X. UDP-2,3-bis(3-hydroxytetradecanoyl)glucosamine + H2O <=> UMP + Lipid X (R04549, EC 3.6.1.54). Catalysed by UDP-2,3-diacylglucosamine hydrolase: LV28_24050.
5. UDP-2,3-bis(3-hydroxytetradecanoyl)glucosamine + Lipid X <=> Lipid A disaccharide. UDP-2,3-bis(3-hydroxytetradecanoyl)glucosamine + Lipid X <=> UDP + Lipid A disaccharide (R04606, EC 2.4.1.182). Catalysed by lipid-A-disaccharide synthase: LV28_01040.
6. Lipid A disaccharide <=> 2,3,2'3'-Tetrakis(3-hydroxytetradecanoyl)-D-glucosaminyl-1,6-beta-D-glucosamine 1,4'-bisphosphate. ATP + Lipid A disaccharide <=> ADP + 2,3,2'3'-Tetrakis(3-hydroxytetradecanoyl)-D-glucosaminyl-1,6-beta-D-glucosamine 1,4'-bisphosphate (R04657, EC 2.7.1.130). Catalysed by tetraacyldisaccharide 4'-kinase: LV28_09030.
7. 2,3,2'3'-Tetrakis(3-hydroxytetradecanoyl)-D-glucosaminyl-1,6-beta-D-glucosamine 1,4'-bisphosphate <=> 3-Deoxy-D-manno-octulosonyl-lipid IV(A). 2,3,2'3'-Tetrakis(3-hydroxytetradecanoyl)-D-glucosaminyl-1,6-beta-D-glucosamine 1,4'-bisphosphate + CMP-3-deoxy-D-manno-octulosonate <=> 3-Deoxy-D-manno-octulosonyl-lipid IV(A) + CMP (R04658, EC 2.4.99.12). Catalysed by 3-deoxy-D-manno-octulosonic-acid transferase: LV28_10500.
8. 3-Deoxy-D-manno-octulosonyl-lipid IV(A) <=> KDO2-lipid IVA. 3-Deoxy-D-manno-octulosonyl-lipid IV(A) + CMP-3-deoxy-D-manno-octulosonate <=> KDO2-lipid IVA + CMP (R05074, EC 2.4.99.13). Catalysed by 3-deoxy-D-manno-octulosonic-acid transferase: LV28_10500.
9. KDO2-lipid IVA <=> Lauroyl-KDO2-lipid IV(A). Dodecanoyl-[acyl-carrier protein] + KDO2-lipid IVA <=> Lauroyl-KDO2-lipid IV(A) + Acyl-carrier protein (R05146, EC 2.3.1.241). Catalysed by Kdo2-lipid IVA lauroyltransferase/acyltransferase: LV28_15410.
10. Lauroyl-KDO2-lipid IV(A) <=> KDO2-lipid A. Reaction R05075. No gene is listed for this step.

Methionine biosynthesis, aspartate => homoserine => methionine (module M00017, partly present):
1. L-Aspartate <=> 4-Phospho-L-aspartate. Reaction R00480 (LV28_24090), as in step 1 of module M00016.
2. 4-Phospho-L-aspartate <=> L-Aspartate 4-semialdehyde. Reaction R02291 (LV28_23935), as in step 2 of module M00016.
3. L-Aspartate 4-semialdehyde <=> L-Homoserine. Reaction R01773 (LV28_00745), as in step 3 of module M00018. Alternatively: Reaction R01775 (LV28_00745), as in step 3 of module M00018.
4. L-Homoserine <=> O-Succinyl-L-homoserine. Succinyl-CoA + L-Homoserine <=> CoA + O-Succinyl-L-homoserine (R01777, EC 2.3.1.46). Catalysed by homoserine O-acetyltransferase/O-succinyltransferase: metX (LV28_15630).
5. O-Succinyl-L-homoserine <=> L-Cystathionine. Reaction R03260. No gene is listed for this step.
6. From the product of step 3: L-Homoserine <=> O-Phospho-L-homoserine. Reaction R01771 (LV28_05670), as in step 4 of module M00018.
7. O-Phospho-L-homoserine <=> L-Cystathionine. Reaction R13363. No gene is listed for this step.
8. L-Cystathionine <=> L-Homocysteine. L-Cystathionine + H2O <=> L-Homocysteine + Ammonia + Pyruvate (R01286, EC 4.4.1.13). Catalysed by cysteine-S-conjugate beta-lyase: LV28_03850, LV28_14630.
9. L-Homocysteine <=> L-Methionine. 5-Methyltetrahydrofolate + L-Homocysteine <=> Tetrahydrofolate + L-Methionine (R00946, EC 2.1.1.13). Catalysed by 5-methyltetrahydrofolate--homocysteine methyltransferase: LV28_16465. Alternatively: 5-Methyltetrahydropteroyltri-L-glutamate + L-Homocysteine <=> Tetrahydropteroyltri-L-glutamate + L-Methionine (R04405, EC 2.1.1.14). Catalysed by 5-methyltetrahydropteroyltriglutamate--homocysteine methyltransferase: LV28_01715, LV28_06590.

Reductive citrate cycle (Arnon-Buchanan cycle) (module M00173, partly present):
1. Acetyl-CoA <=> Pyruvate. Reaction R01196 or R10866. No gene is listed for this step.
2. Pyruvate <=> Phosphoenolpyruvate. ATP + Pyruvate + H2O <=> AMP + Phosphoenolpyruvate + Orthophosphate (R00199, EC 2.7.9.2). Catalysed by pyruvate, water dikinase: LV28_01060.
3. Phosphoenolpyruvate <=> Oxaloacetate. Orthophosphate + Oxaloacetate <=> H2O + Phosphoenolpyruvate + CO2 (R00345, EC 4.1.1.31). Catalysed by phosphoenolpyruvate carboxylase: LV28_21145.
4. Oxaloacetate <=> (S)-Malate. Reaction R00342 (LV28_23875), as in step 10 of module M00009.
5. (S)-Malate <=> Fumarate. Reaction R01082 (LV28_18840, LV28_14255), as in step 9 of module M00009.
6. Fumarate <=> Succinate. Reaction R02164 (LV28_23895, sdhB, LV28_23885, LV28_23890), as in step 8 of module M00009.
7. Succinate <=> Succinyl-CoA. Reaction R00405 (LV28_10605, sucC), as in step 7 of module M00009.
8. Succinyl-CoA <=> 2-Oxoglutarate. Reaction R01197. No gene is listed for this step.
9. 2-Oxoglutarate <=> Isocitrate. Reaction R00267 (LV28_06315, LV28_08980), as in step 3 of module M00009.
10. Isocitrate <=> cis-Aconitate. Reaction R01900 (LV28_04935, acnA), as in step 2 of module M00009.
11. cis-Aconitate <=> Citrate. Reaction R01325 (LV28_04935, acnA), as in step 2 of module M00009.
12. Citrate <=> (3S)-Citryl-CoA. Reaction R01322. No gene is listed for this step.
13. (3S)-Citryl-CoA <=> Oxaloacetate + Acetyl-CoA. Reaction R00354. No gene is listed for this step.

Photorespiration (module M00532, partly present):
1. D-Ribulose 1,5-bisphosphate <=> 2-Phosphoglycolate + 3-Phospho-D-glycerate. Reaction R03140. No gene is listed for this step.
2. 2-Phosphoglycolate <=> Glycolate. 2-Phosphoglycolate + H2O <=> Glycolate + Orthophosphate (R01334, EC 3.1.3.18). Catalysed by phosphoglycolate phosphatase: LV28_09915, LV28_11615.
3. Glycolate + Oxygen <=> Glyoxylate + Hydrogen peroxide (R00475, EC 1.1.3.15). Catalysed by glycolate dehydrogenase FAD-linked subunit: LV28_09370, LV28_10015; glycolate dehydrogenase FAD-binding subunit: glcE (LV28_09380), glcE (LV28_10020); glycolate dehydrogenase iron-sulfur subunit: glcF (LV28_10025).
4. Hydrogen peroxide => Oxygen. 2 Hydrogen peroxide <=> Oxygen + 2 H2O (R00009, EC 1.11.1.6). Catalysed by catalase: LV28_11340, LV28_15985, LV28_18770.
5. From the product of step 3: Glyoxylate + L-Glutamate <=> 2-Oxoglutarate + Glycine. Glycine + 2-Oxoglutarate <=> Glyoxylate + L-Glutamate (R00372, EC 2.6.1.44, 2.6.1.-). Catalysed by alanine-glyoxylate transaminase / serine-glyoxylate transaminase / serine-pyruvate transaminase: LV28_07160; 2-aminoadipate transaminase: LV28_17440, LV28_23220.
- Alternative to step 5: Glyoxylate <=> Glycine. L-Alanine + Glyoxylate <=> Pyruvate + Glycine (R00369, EC 2.6.1.44, 2.6.1.-). Catalysed by alanine-glyoxylate transaminase / serine-glyoxylate transaminase / serine-pyruvate transaminase: LV28_07160; 2-aminoadipate transaminase: LV28_17440, LV28_23220.
6. Glycine <=> L-Serine. 5,10-Methylenetetrahydrofolate + Glycine + H2O <=> Tetrahydrofolate + L-Serine (R00945, EC 2.1.2.1). Catalysed by glycine hydroxymethyltransferase: glyA (LV28_06820).
7. L-Serine + Glyoxylate <=> Hydroxypyruvate + Glycine (R00588, EC 2.6.1.45). Catalysed by alanine-glyoxylate transaminase / serine-glyoxylate transaminase / serine-pyruvate transaminase: LV28_07160.
8. Hydroxypyruvate <=> D-Glycerate. D-Glycerate + NAD+ <=> Hydroxypyruvate + NADH + H+ (R01388, EC 1.1.1.81). Catalysed by glyoxylate/hydroxypyruvate/2-ketogluconate reductase: LV28_09965, LV28_18510. Alternatively: D-Glycerate + NADP+ <=> Hydroxypyruvate + NADPH + H+ (R01392, EC 1.1.1.79, 1.1.1.81). Catalysed by glyoxylate/hydroxypyruvate/2-ketogluconate reductase: LV28_09965, LV28_18510.
9. D-Glycerate <=> 3-Phospho-D-glycerate. Reaction R01514. No gene is listed for this step.
10. From the product of step 7: Glycine <=> Ammonia. Reaction R01221 (LV28_13735, LV28_04075, LV28_24425, LV28_13745, LV28_13740), as in step 4 of module M00621.

Catechol meta-cleavage, catechol => acetyl-CoA / 4-methylcatechol => propanoyl-CoA (module M00569, partly present):
1. Catechol <=> 2-Hydroxymuconate semialdehyde. Reaction R00816. No gene is listed for this step.
2. 2-Hydroxymuconate semialdehyde <=> 2-Hydroxymuconate. 2-Hydroxymuconate semialdehyde + NAD+ + H2O <=> 2-Hydroxymuconate + NADH + H+ (R02762, EC 1.2.1.85). Catalysed by aminomuconate-semialdehyde/2-hydroxymuconate-6-semialdehyde dehydrogenase: LV28_06695, LV28_17435.
3. 2-Hydroxymuconate <=> gamma-Oxalocrotonate (R03966, EC 5.3.2.6). Catalysed by 4-oxalocrotonate tautomerase: LV28_04875, LV28_05715, LV28_08710, LV28_20320.
4. gamma-Oxalocrotonate <=> 2-Hydroxy-2,4-pentadienoate. gamma-Oxalocrotonate <=> 2-Hydroxy-2,4-pentadienoate + CO2 (R02602, EC 4.1.1.77). Catalysed by 2-oxo-3-hexenedioate decarboxylase: LV28_20330.
5. 2-Hydroxy-2,4-pentadienoate <=> 4-Hydroxy-2-oxopentanoate. Reaction R02601 (LV28_19225, LV28_20325), as in step 7 of module M00545.
6. 4-Hydroxy-2-oxopentanoate <=> Pyruvate + Acetaldehyde. Reaction R00750 (LV28_21850), as in step 8 of module M00545.
7. Acetaldehyde <=> Acetyl-CoA. Reaction R00228 (LV28_21845), as in step 9 of module M00545.
8. New starting compound: 4-Methylcatechol <=> 2-Hydroxy-5-methyl-cis,cis-muconic semialdehyde. Reaction R05295. No gene is listed for this step.
9. 2-Hydroxy-5-methyl-cis,cis-muconic semialdehyde <=> 2-Hydroxy-5-methyl-cis,cis-muconate. 2-Hydroxy-5-methyl-cis,cis-muconic semialdehyde + NAD+ + H2O <=> 2-Hydroxy-5-methyl-cis,cis-muconate + NADH + H+ (R05353, EC 1.2.1.85). Catalysed by aminomuconate-semialdehyde/2-hydroxymuconate-6-semialdehyde dehydrogenase: LV28_06695, LV28_17435.
10. 2-Hydroxy-5-methyl-cis,cis-muconate <=> 2-Oxo-5-methyl-cis-muconate (R05389, EC 5.3.2.6). Catalysed by 4-oxalocrotonate tautomerase: LV28_04875, LV28_05715, LV28_08710, LV28_20320.
11. 2-Oxo-5-methyl-cis-muconate <=> 2-Hydroxy-cis-hex-2,4-dienoate. 2-Oxo-5-methyl-cis-muconate <=> 2-Hydroxy-cis-hex-2,4-dienoate + CO2 (R05374, EC 4.1.1.77). Catalysed by 2-oxo-3-hexenedioate decarboxylase: LV28_20330.
12. 2-Hydroxy-cis-hex-2,4-dienoate <=> 4-Hydroxy-2-oxohexanoic acid. Reaction R05864. No gene is listed for this step.
13. 4-Hydroxy-2-oxohexanoic acid <=> Pyruvate + Propanal. Reaction R05298. No gene is listed for this step.
14. Propanal <=> Propanoyl-CoA. Reaction R09097. No gene is listed for this step.

Riboflavin biosynthesis, plants and bacteria, GTP => riboflavin/FMN/FAD (module M00125, partly present):
1. GTP <=> 2,5-Diamino-6-(5-phospho-D-ribosylamino)pyrimidin-4(3H)-one. GTP + 4 H2O <=> Formate + 2,5-Diamino-6-(5-phospho-D-ribosylamino)pyrimidin-4(3H)-one + 2 Orthophosphate (R00425, EC 3.5.4.25). Catalysed by GTP cyclohydrolase II: LV28_22410; 3,4-dihydroxy 2-butanone 4-phosphate synthase / GTP cyclohydrolase II: LV28_20275.
2. 2,5-Diamino-6-(5-phospho-D-ribosylamino)pyrimidin-4(3H)-one <=> 5-Amino-6-(5'-phosphoribosylamino)uracil. 2,5-Diamino-6-(5-phospho-D-ribosylamino)pyrimidin-4(3H)-one + H2O <=> 5-Amino-6-(5'-phosphoribosylamino)uracil + Ammonia (R03459, EC 3.5.4.26). Catalysed by diaminohydroxyphosphoribosylaminopyrimidine deaminase / 5-amino-6-(5-phosphoribosylamino)uracil reductase: LV28_20335.
3. 5-Amino-6-(5'-phosphoribosylamino)uracil <=> 5-Amino-6-(5'-phospho-D-ribitylamino)uracil. 5-Amino-6-(5'-phospho-D-ribitylamino)uracil + NADP+ <=> 5-Amino-6-(5'-phosphoribosylamino)uracil + NADPH + H+ (R03458, EC 1.1.1.193). Catalysed by diaminohydroxyphosphoribosylaminopyrimidine deaminase / 5-amino-6-(5-phosphoribosylamino)uracil reductase: LV28_20335.
4. 5-Amino-6-(5'-phospho-D-ribitylamino)uracil <=> 5-Amino-6-(1-D-ribitylamino)uracil. Reaction R07280. No gene is listed for this step.
5. New starting compound: D-Ribulose 5-phosphate <=> L-3,4-Dihydroxybutan-2-one 4-phosphate. D-Ribulose 5-phosphate <=> L-3,4-Dihydroxybutan-2-one 4-phosphate + Formate (R07281, EC 4.1.99.12). Catalysed by 3,4-dihydroxy 2-butanone 4-phosphate synthase: LV28_06500; 3,4-dihydroxy 2-butanone 4-phosphate synthase / GTP cyclohydrolase II: LV28_20275.
6. 5-Amino-6-(1-D-ribitylamino)uracil + L-3,4-Dihydroxybutan-2-one 4-phosphate <=> 6,7-Dimethyl-8-(D-ribityl)lumazine. 5-Amino-6-(1-D-ribitylamino)uracil + L-3,4-Dihydroxybutan-2-one 4-phosphate <=> 6,7-Dimethyl-8-(D-ribityl)lumazine + 2 H2O + Orthophosphate (R04457, EC 2.5.1.78). Catalysed by 6,7-dimethyl-8-ribityllumazine synthase: LV28_20270.
7. 6,7-Dimethyl-8-(D-ribityl)lumazine <=> Riboflavin. 2 6,7-Dimethyl-8-(D-ribityl)lumazine <=> Riboflavin + 5-Amino-6-(1-D-ribitylamino)uracil (R00066, EC 2.5.1.9). Catalysed by riboflavin synthase: LV28_00320.
8. Riboflavin <=> FMN. ATP + Riboflavin <=> ADP + FMN (R00549, EC 2.7.1.26). Catalysed by riboflavin kinase / FMN adenylyltransferase: LV28_08890.
9. FMN <=> FAD. ATP + FMN <=> Diphosphate + FAD (R00161, EC 2.7.7.2). Catalysed by riboflavin kinase / FMN adenylyltransferase: LV28_08890.

C5 isoprenoid biosynthesis, non-mevalonate pathway (module M00096, partly present):
1. D-Glyceraldehyde 3-phosphate + Pyruvate <=> 1-Deoxy-D-xylulose 5-phosphate. Pyruvate + D-Glyceraldehyde 3-phosphate <=> 1-Deoxy-D-xylulose 5-phosphate + CO2 (R05636, EC 2.2.1.7). Catalysed by 1-deoxy-D-xylulose-5-phosphate synthase: LV28_05600, LV28_21755.
2. 1-Deoxy-D-xylulose 5-phosphate <=> 2-C-Methyl-D-erythritol 4-phosphate. 2-C-Methyl-D-erythritol 4-phosphate + NADP+ <=> 1-Deoxy-D-xylulose 5-phosphate + NADPH + H+ (R05688, EC 1.1.1.267). Catalysed by 1-deoxy-D-xylulose-5-phosphate reductoisomerase: LV28_01005.
3. 2-C-Methyl-D-erythritol 4-phosphate <=> 4-(Cytidine 5'-diphospho)-2-C-methyl-D-erythritol. 2-C-Methyl-D-erythritol 4-phosphate + CTP <=> 4-(Cytidine 5'-diphospho)-2-C-methyl-D-erythritol + Diphosphate (R05633, EC 2.7.7.60). Catalysed by 2-C-methyl-D-erythritol 4-phosphate cytidylyltransferase: LV28_03790.
4. 4-(Cytidine 5'-diphospho)-2-C-methyl-D-erythritol <=> 2-Phospho-4-(cytidine 5'-diphospho)-2-C-methyl-D-erythritol. 4-(Cytidine 5'-diphospho)-2-C-methyl-D-erythritol + ATP <=> 2-Phospho-4-(cytidine 5'-diphospho)-2-C-methyl-D-erythritol + ADP (R05634, EC 2.7.1.148). Catalysed by 4-diphosphocytidyl-2-C-methyl-D-erythritol kinase: ipk (LV28_17050).
5. 2-Phospho-4-(cytidine 5'-diphospho)-2-C-methyl-D-erythritol <=> 2-C-Methyl-D-erythritol 2,4-cyclodiphosphate. 2-Phospho-4-(cytidine 5'-diphospho)-2-C-methyl-D-erythritol <=> 2-C-Methyl-D-erythritol 2,4-cyclodiphosphate + CMP (R05637, EC 4.6.1.12). Catalysed by 2-C-methyl-D-erythritol 2,4-cyclodiphosphate synthase: LV28_03785.
6. 2-C-Methyl-D-erythritol 2,4-cyclodiphosphate <=> 1-Hydroxy-2-methyl-2-butenyl 4-diphosphate. 2-C-Methyl-D-erythritol 2,4-cyclodiphosphate + 2 Reduced ferredoxin <=> 1-Hydroxy-2-methyl-2-butenyl 4-diphosphate + H2O + 2 Oxidized ferredoxin (R08689, EC 1.17.7.1). Catalysed by (E)-4-hydroxy-3-methylbut-2-enyl-diphosphate synthase: ispG (LV28_24320). Alternatively: 1-Hydroxy-2-methyl-2-butenyl 4-diphosphate + H2O + Oxidized flavodoxin <=> 2-C-Methyl-D-erythritol 2,4-cyclodiphosphate + Reduced flavodoxin (R10859, EC 1.17.7.3). Catalysed by (E)-4-hydroxy-3-methylbut-2-enyl-diphosphate synthase: ispG.
7. 1-Hydroxy-2-methyl-2-butenyl 4-diphosphate <=> Isopentenyl diphosphate. 1-Hydroxy-2-methyl-2-butenyl 4-diphosphate + 2 Reduced ferredoxin + 2 H+ <=> Isopentenyl diphosphate + 2 Oxidized ferredoxin + H2O (R05884, EC 1.17.7.4). Catalysed by 4-hydroxy-3-methylbut-2-en-1-yl diphosphate reductase: ispH (LV28_08830), LV28_21740.
8. Isopentenyl diphosphate <=> Dimethylallyl diphosphate. Reaction R01123. No gene is listed for this step.

Arginine biosynthesis, glutamate => acetylcitrulline => arginine (module M00845, partly present):
1. L-Glutamate <=> N-Acetyl-L-glutamate. Reaction R00259 (argJ, LV28_00465), as in step 1 of module M00028.
2. N-Acetyl-L-glutamate <=> N-Acetyl-L-glutamate 5-phosphate. Reaction R02649 (LV28_15495), as in step 2 of module M00028.
3. N-Acetyl-L-glutamate 5-phosphate <=> N-Acetyl-L-glutamate 5-semialdehyde. Reaction R03443 (LV28_18110, LV28_18435), as in step 3 of module M00028.
4. N-Acetyl-L-glutamate 5-semialdehyde <=> N-Acetylornithine. Reaction R02283 (argD), as in step 4 of module M00028.
5. N-Acetylornithine + Carbamoyl phosphate <=> N-Acetyl-L-citrulline. Carbamoyl phosphate + N-Acetylornithine <=> Orthophosphate + N-Acetyl-L-citrulline (R07245, EC 2.1.3.9). Catalysed by N-acetylornithine carbamoyltransferase: LV28_25530.
6. N-Acetyl-L-citrulline <=> L-Citrulline. N-Acetyl-L-citrulline + H2O <=> Acetate + L-Citrulline (R09107, EC 3.5.1.16). Catalysed by acetylornithine deacetylase: LV28_03800, LV28_04930.
7. L-Citrulline + L-Aspartate <=> N-(L-Arginino)succinate. Reaction R01954 (LV28_16050), as in step 2 of module M00844.
8. N-(L-Arginino)succinate <=> L-Arginine + Fumarate. Reaction R01086 (LV28_18070, LV28_21135), as in step 3 of module M00844.

De novo pyrimidine biosynthesis, glutamine (+ PRPP) => UMP (module M00051, partly present):
1. L-Glutamine <=> Carbamoyl phosphate. 2 ATP + L-Glutamine + HCO3- + H2O <=> 2 ADP + Orthophosphate + L-Glutamate + Carbamoyl phosphate (R00575, EC 6.3.5.5). Catalysed by carbamoyl-phosphate synthase large subunit: carB (LV28_06160); carbamoyl-phosphate synthase small subunit: LV28_06170.
2. Carbamoyl phosphate <=> N-Carbamoyl-L-aspartate. Carbamoyl phosphate + L-Aspartate <=> Orthophosphate + N-Carbamoyl-L-aspartate (R01397, EC 2.1.3.2). Catalysed by aspartate carbamoyltransferase catalytic subunit: LV28_06625, pyrB (LV28_10560).
3. N-Carbamoyl-L-aspartate <=> (S)-Dihydroorotate. (S)-Dihydroorotate + H2O <=> N-Carbamoyl-L-aspartate (R01993, EC 3.5.2.3). Catalysed by dihydroorotase: LV28_10555, LV28_18410.
4. (S)-Dihydroorotate <=> Orotate. (S)-Dihydroorotate + Quinone <=> Orotate + Hydroquinone (R01868, EC 1.3.5.2). Catalysed by dihydroorotate dehydrogenase: LV28_24485. Alternatively: (S)-Dihydroorotate + NAD+ <=> Orotate + H+ + NADH (R01869, EC 1.3.1.14). Catalysed by dihydroorotate dehydrogenase electron transfer subunit: LV28_22745; dihydroorotate dehydrogenase (NAD+) catalytic subunit: LV28_22740.
5. Orotate + 5-Phospho-alpha-D-ribose 1-diphosphate <=> Orotidine 5'-phosphate. Orotidine 5'-phosphate + Diphosphate <=> Orotate + 5-Phospho-alpha-D-ribose 1-diphosphate (R01870, EC 2.4.2.10). Catalysed by orotate phosphoribosyltransferase: LV28_13285.
6. Orotidine 5'-phosphate <=> UMP. Orotidine 5'-phosphate <=> UMP + CO2 (R00965, EC 4.1.1.23). Catalysed by orotidine-5'-phosphate decarboxylase: pyrF (LV28_11130).

Pimeloyl-ACP biosynthesis, BioC-BioH pathway, malonyl-ACP => pimeloyl-ACP (module M00572, partly present):
1. Malonyl-[acyl-carrier protein] <=> Malonyl-[acp] methyl ester. S-Adenosyl-L-methionine + Malonyl-[acyl-carrier protein] <=> S-Adenosyl-L-homocysteine + Malonyl-[acp] methyl ester (R09543, EC 2.1.1.197). Catalysed by malonyl-CoA O-methyltransferase: LV28_16815.
2. Malonyl-[acp] methyl ester <=> 3-Ketoglutaryl-[acp] methyl ester. Malonyl-[acp] methyl ester + Malonyl-[acyl-carrier protein] <=> 3-Ketoglutaryl-[acp] methyl ester + CO2 + Acyl-carrier protein (R10115, EC 2.3.1.179). Catalysed by 3-oxoacyl-[acyl-carrier-protein] synthase II: LV28_09855.
3. 3-Ketoglutaryl-[acp] methyl ester <=> 3-Hydroxyglutaryl-[acp] methyl ester. 3-Ketoglutaryl-[acp] methyl ester + NADPH + H+ <=> 3-Hydroxyglutaryl-[acp] methyl ester + NADP+ (R10116, EC 1.1.1.100). Catalysed by 3-oxoacyl-[acyl-carrier protein] reductase: LV28_00355, fabG, LV28_05315, LV28_08390, LV28_08965, LV28_09480, LV28_12065.
